One subsystem of Path2Models BMID000000140863, a genome-scale metabolic model of Dichelobacter nodosus (strain VCS1703A): 1 reaction and 1 gene.
The model assigns no subsystems; reactions are grouped by the KEGG pathway of their KEGG reaction, so a group may be only a fragment of its pathway. Arrows are two-way because the pipeline did not curate directions.

1. R05055, EC 2.3.2.-, 2.3.2.2, 3.4.13.19, 3.4.14.6
   H2O + leukotriene D4 <=> leukotriene E4(1-) + glycine  (intracellular)
   Genes: MetaCyc_GHHS_73_MONOMER

Subsystem: Arachidonic acid metabolism